Reactions with no subsystem in an organism or community that the file does not name (part 31 of 106)
Subsystem of modelKMX_Amylase (edkerk/pcSecYeastSpecies), a genome-scale metabolic model of an organism or community that the file does not name. It holds 17128 reactions and 738 genes.

6591. KLMA_50493 folding into m
   KLMA 50493 peptide -> KLMA 50493 folding  (mitochondrion)

6592. KLMA_50493 Misfolding
   KLMA 50493 folding -> KLMA 50493 misfolding  (mitochondrion)

6593. KLMA_50493 Misfolding
   KLMA 50493 misfolding -> KLMA 50493 subunit  (mitochondrion)

6594. KLMA 50506 OG M1 M9 ERAD2B
   KLMA_50506_OG_M1_M9_misf -> KLMA_50506_OG_M1_M9_misf_G1  (endoplasmic reticulum)

6595. KLMA 50506 OG M1 M9 GPImisfoldII
   KLMA_50506_OG_M1_M9_misf_G3 -> KLMA_50506_OG_M1_M9_misf_G4  (endoplasmic reticulum)

6596. KLMA_50506_OG_M1_M9_Survaliancecplx formation of misfoled protein_Yos9p_Hrd3p_Hrd1p_Usa1p_Der1p
   KLMA_50506_OG_M1_M9_misf_G4 -> KLMA_50506_OG_M1_M9_misf_G5  (endoplasmic reticulum)

6597. KLMA_50506_degradation_misfolding_c
   KLMA 50506 misfolding -> KLMA 50506 subunit  (cytoplasm)

6598. r_KLMA_50506_subunit_degradation
   1136 ATP + 1136 H2O + KLMA 50506 subunit -> 1136 H+ + 1136 ADP + 1136 phosphate + 54 L-glycine + 87 L-serine + 74 L-glutamate + 21 L-glutamine + 44 L-aspartate + 63 L-alanine + 40 L-asparagine + 41 L-arginine + 55 L-threonine + 10 L-cysteine + 15 L-tryptophan + 13 L-methionine + 84 L-leucine + 55 L-valine + 53 L-isoleucine + 49 L-lysine + 36 L-proline + 24 L-histidine + 38 L-phenylalanine + 19 L-tyrosine  (cytoplasm)

6599. KLMA 50506 OG M1 M9 cycle accumulation
   KLMA_50506_OG_M1_M9_misf -> KLMA_50506_OG_M1_M9_misf2  (endoplasmic reticulum)

6600. KLMA 50506 OG M1 M8 GLNG Golgi N linked glycosylation I sec Och1p complex
   5 GDP-alpha-D-mannose[Golgi] + KLMA 50506 OG M1 M8[Golgi] -> 5 GDP[Golgi] + KLMA 50506 OG M1 M8 GNG G1[Golgi]  (Golgi)

6601. KLMA 50506 OG M1 M8 GLNG Golgi N linked glycosylation II sec MPOLI complex
   5 GDP-alpha-D-mannose[Golgi] + KLMA 50506 OG M1 M8 GNG G1[Golgi] -> 5 GDP[Golgi] + KLMA 50506 OG M1 M8 GNG G2[Golgi]  (Golgi)

6602. KLMA 50506 OG M1 M8 GLNG Golgi N linked glycosylation III sec MPoLII complex
   39 GDP-alpha-D-mannose[Golgi] + KLMA 50506 OG M1 M8 GNG G2[Golgi] -> 39 GDP[Golgi] + KLMA 50506 OG M1 M8 GNG G3[Golgi]  (Golgi)

6603. KLMA 50506 OG M1 M8 GLNG Golgi N linked glycosylation II sec Mnn1p Mnn2p Mnn5p complex
   5 GDP-alpha-D-mannose[Golgi] + KLMA 50506 OG M1 M8 GNG G3[Golgi] -> 5 GDP[Golgi] + KLMA 50506 OG M1 M8 GNG G4[Golgi]  (Golgi)

6604. KLMA 50506 OG M1 M8 GNG G4 GLOG Golgi O linked manosylation I sec Kre2p ktr1p ktr3p complex
   3 GDP-alpha-D-mannose[Golgi] + KLMA 50506 OG M1 M8 GNG G4[Golgi] -> 3 GDP[Golgi] + KLMA 50506 OG M1 M8 GNG G4 GOG G1[Golgi]  (Golgi)

6605. KLMA 50506 OG M1 M8 GNG G4 GLOG Golgi O linked manosylation II sec Mnn1p complex
   2 GDP-alpha-D-mannose[Golgi] + KLMA 50506 OG M1 M8 GNG G4 GOG G1[Golgi] -> 2 GDP[Golgi] + KLMA 50506 OG M1 M8 GNG G4 GOG G2[Golgi]  (Golgi)

6606. KLMA_50506_OG_M1_M8_GNG_G4_GOG_G2 Mature
   KLMA 50506 OG M1 M8 GNG G4 GOG G2[Golgi] -> KLMA 50506 OG M1 M8 GNG G4 GOG G2 mature[Golgi]  (Golgi)

6607. KLMA_50507_ERAD2B
   KLMA_50507_misf -> KLMA_50507_misf_G1  (endoplasmic reticulum)

6608. KLMA_50507_ER no real function3
   KLMA_50507_misf_G1 -> KLMA_50507_misf_G2  (endoplasmic reticulum)

6609. KLMA_50507_ER no real function4
   KLMA_50507_misf_G2 -> KLMA_50507_misf_G3  (endoplasmic reticulum)

6610. KLMA 50507 GPImisfoldII
   KLMA_50507_misf_G3 -> KLMA_50507_misf_G4  (endoplasmic reticulum)

6611. KLMA_50507_Survaliancecplx formation of misfoled protein_Yos9p_Hrd3p_Hrd1p_Usa1p_Der1p
   KLMA_50507_misf_G4 -> KLMA_50507_misf_G5  (endoplasmic reticulum)

6612. KLMA 50507 ERAD sec Dsk2p Rad23p Uba1p complex
   KLMA 50507 misf G6 -> KLMA 50507 misfolding  (cytoplasm)

6613. KLMA_50507_degradation_misfolding_c
   KLMA 50507 misfolding -> KLMA 50507 subunit  (cytoplasm)

6614. r_KLMA_50507_subunit_degradation
   1079 ATP + 1079 H2O + KLMA 50507 subunit -> 1079 H+ + 1079 ADP + 1079 phosphate + 65 L-glycine + 91 L-serine + 32 L-glutamate + 19 L-glutamine + 37 L-aspartate + 47 L-alanine + 48 L-asparagine + 35 L-arginine + 48 L-threonine + 11 L-cysteine + 13 L-tryptophan + 20 L-methionine + 81 L-leucine + 43 L-valine + 63 L-isoleucine + 44 L-lysine + 24 L-proline + 13 L-histidine + 59 L-phenylalanine + 38 L-tyrosine  (cytoplasm)

6615. KLMA_50507_cycle_accumulation
   KLMA_50507_misf -> KLMA_50507_misf2  (endoplasmic reticulum)

6616. KLMA_50507 Mature
   KLMA_50507[Golgi] -> KLMA 50507 mature[Golgi]  (Golgi)

6617. KLMA_50513 folding into m
   KLMA 50513 peptide -> KLMA 50513 folding  (mitochondrion)

6618. KLMA_50513 Misfolding
   KLMA 50513 folding -> KLMA 50513 misfolding  (mitochondrion)

6619. KLMA_50513 Misfolding
   KLMA 50513 misfolding -> KLMA 50513 subunit  (mitochondrion)

6620. KLMA_50550_ERAD2B
   KLMA_50550_misf -> KLMA_50550_misf_G1  (endoplasmic reticulum)

6621. KLMA_50550_ER no real function3
   KLMA_50550_misf_G1 -> KLMA_50550_misf_G2  (endoplasmic reticulum)

6622. KLMA_50550_ER no real function4
   KLMA_50550_misf_G2 -> KLMA_50550_misf_G3  (endoplasmic reticulum)

6623. KLMA 50550 GPImisfoldII
   KLMA_50550_misf_G3 -> KLMA_50550_misf_G4  (endoplasmic reticulum)

6624. KLMA_50550_Survaliancecplx formation of misfoled protein_Yos9p_Hrd3p_Hrd1p_Usa1p_Der1p
   KLMA_50550_misf_G4 -> KLMA_50550_misf_G5  (endoplasmic reticulum)

6625. KLMA 50550 ERAD sec Dsk2p Rad23p Uba1p complex
   KLMA 50550 misf G6 -> KLMA 50550 misfolding  (cytoplasm)

6626. KLMA_50550_degradation_misfolding_c
   KLMA 50550 misfolding -> KLMA 50550 subunit  (cytoplasm)

6627. r_KLMA_50550_subunit_degradation
   213 ATP + 213 H2O + KLMA 50550 subunit -> 213 H+ + 213 ADP + 213 phosphate + 13 L-glycine + 9 L-serine + 7 L-glutamate + 6 L-glutamine + 2 L-aspartate + 16 L-alanine + 6 L-asparagine + 4 L-arginine + 15 L-threonine + 3 L-cysteine + 2 L-tryptophan + 4 L-methionine + 19 L-leucine + 13 L-valine + 11 L-isoleucine + 10 L-lysine + 10 L-proline + 4 L-histidine + 4 L-phenylalanine + 7 L-tyrosine  (cytoplasm)

6628. KLMA_50550_cycle_accumulation
   KLMA_50550_misf -> KLMA_50550_misf2  (endoplasmic reticulum)

6629. KLMA_50550 Mature
   KLMA_50550[Golgi] -> KLMA 50550 mature[Golgi]  (Golgi)

6630. KLMA 50573 M9 ERAD2B
   KLMA_50573_M9_misf -> KLMA_50573_M9_misf_G1  (endoplasmic reticulum)

6631. KLMA 50573 M9 GPImisfoldII
   KLMA_50573_M9_misf_G3 -> KLMA_50573_M9_misf_G4  (endoplasmic reticulum)

6632. KLMA 50573 M9 sec Cue1p Ubc6p Ubc7p Hrd1p Hrd3p Der1p complex
   KLMA_50573_M9_misf_G4 -> KLMA_50573_M9_misf_G5  (endoplasmic reticulum)

6633. KLMA 50573 M9 ERADM2 sec Cue1p Ubc6p Ubc7p Doa10p complex
   KLMA_50573_M9_misf_G4 -> KLMA_50573_M9_misf_G5  (endoplasmic reticulum)

6634. KLMA_50573_degradation_misfolding_c
   KLMA 50573 misfolding -> KLMA 50573 subunit  (cytoplasm)

6635. r_KLMA_50573_subunit_degradation
   366 ATP + 366 H2O + KLMA 50573 subunit -> 366 H+ + 366 ADP + 366 phosphate + 3 L-glycine + 16 L-serine + 8 L-glutamate + 13 L-glutamine + 10 L-aspartate + 17 L-alanine + 10 L-asparagine + 9 L-arginine + 19 L-threonine + 4 L-cysteine + 9 L-tryptophan + 12 L-methionine + 42 L-leucine + 14 L-valine + 34 L-isoleucine + 18 L-lysine + 3 L-proline + 11 L-histidine + 16 L-phenylalanine + 15 L-tyrosine  (cytoplasm)

6636. KLMA 50573 M9 cycle accumulation
   KLMA_50573_M9_misf -> KLMA_50573_M9_misf2  (endoplasmic reticulum)

6637. KLMA 50573 M8 GLNG Golgi N linked glycosylation I sec Och1p complex
   2 GDP-alpha-D-mannose[Golgi] + KLMA 50573 M8[Golgi] -> 2 GDP[Golgi] + KLMA 50573 M8 GNG G1[Golgi]  (Golgi)

6638. KLMA 50573 M8 GLNG Golgi N linked glycosylation II sec MPOLI complex
   2 GDP-alpha-D-mannose[Golgi] + KLMA 50573 M8 GNG G1[Golgi] -> 2 GDP[Golgi] + KLMA 50573 M8 GNG G2[Golgi]  (Golgi)

6639. KLMA 50573 M8 GLNG Golgi N linked glycosylation III sec MPoLII complex
   15.6 GDP-alpha-D-mannose[Golgi] + KLMA 50573 M8 GNG G2[Golgi] -> 15.6 GDP[Golgi] + KLMA 50573 M8 GNG G3[Golgi]  (Golgi)

6640. KLMA 50573 M8 GLNG Golgi N linked glycosylation II sec Mnn1p Mnn2p Mnn5p complex
   2 GDP-alpha-D-mannose[Golgi] + KLMA 50573 M8 GNG G3[Golgi] -> 2 GDP[Golgi] + KLMA 50573 M8 GNG G4[Golgi]  (Golgi)

6641. KLMA_50573_M8_GNG_G4 Mature
   KLMA 50573 M8 GNG G4[Golgi] -> KLMA 50573 M8 GNG G4 mature[Golgi]  (Golgi)

6642. KLMA_50578_ERAD2B
   KLMA_50578_misf -> KLMA_50578_misf_G1  (endoplasmic reticulum)

6643. KLMA_50578_ER no real function3
   KLMA_50578_misf_G1 -> KLMA_50578_misf_G2  (endoplasmic reticulum)

6644. KLMA_50578_ER no real function4
   KLMA_50578_misf_G2 -> KLMA_50578_misf_G3  (endoplasmic reticulum)

6645. KLMA 50578 GPImisfoldII
   KLMA_50578_misf_G3 -> KLMA_50578_misf_G4  (endoplasmic reticulum)

6646. KLMA_50578_Survaliancecplx formation of misfoled protein_Yos9p_Hrd3p_Hrd1p_Usa1p_Der1p
   KLMA_50578_misf_G4 -> KLMA_50578_misf_G5  (endoplasmic reticulum)

6647. KLMA 50578 ERAD sec Dsk2p Rad23p Uba1p complex
   KLMA 50578 misf G6 -> KLMA 50578 misfolding  (cytoplasm)

6648. KLMA_50578_degradation_misfolding_c
   KLMA 50578 misfolding -> KLMA 50578 subunit  (cytoplasm)

6649. r_KLMA_50578_subunit_degradation
   419 ATP + 419 H2O + KLMA 50578 subunit -> 419 H+ + 419 ADP + 419 phosphate + 16 L-glycine + 24 L-serine + 20 L-glutamate + 6 L-glutamine + 18 L-aspartate + 16 L-alanine + 29 L-asparagine + 24 L-arginine + 14 L-threonine + 4 L-cysteine + 2 L-tryptophan + 5 L-methionine + 33 L-leucine + 23 L-valine + 26 L-isoleucine + 21 L-lysine + 15 L-proline + 9 L-histidine + 8 L-phenylalanine + 11 L-tyrosine  (cytoplasm)

6650. KLMA_50578_cycle_accumulation
   KLMA_50578_misf -> KLMA_50578_misf2  (endoplasmic reticulum)

6651. KLMA_50578 Mature
   KLMA_50578[Golgi] -> KLMA 50578 mature[Golgi]  (Golgi)

6652. KLMA_50578_mature_GLER3_final demand
   KLMA_50578_mature -> KLMA_50578_folding  (endoplasmic reticulum)

6653. KLMA_50581 folding into m
   KLMA 50581 peptide -> KLMA 50581 folding  (mitochondrion)

6654. KLMA_50581 Misfolding
   KLMA 50581 folding -> KLMA 50581 misfolding  (mitochondrion)

6655. KLMA_50581 Misfolding
   KLMA 50581 misfolding -> KLMA 50581 subunit  (mitochondrion)

6656. KLMA_50597_ERAD2B
   KLMA_50597_misf -> KLMA_50597_misf_G1  (endoplasmic reticulum)

6657. KLMA_50597_ER no real function3
   KLMA_50597_misf_G1 -> KLMA_50597_misf_G2  (endoplasmic reticulum)

6658. KLMA_50597_ER no real function4
   KLMA_50597_misf_G2 -> KLMA_50597_misf_G3  (endoplasmic reticulum)

6659. KLMA 50597 GPImisfoldII
   KLMA_50597_misf_G3 -> KLMA_50597_misf_G4  (endoplasmic reticulum)

6660. KLMA 50597 sec Cue1p Ubc6p Ubc7p Hrd1p Hrd3p Der1p complex
   KLMA_50597_misf_G4 -> KLMA_50597_misf_G5  (endoplasmic reticulum)

6661. KLMA_50597_ERADM2_sec_Cue1p_Ubc6p_Ubc7p_Doa10p_complex
   KLMA_50597_misf_G4 -> KLMA_50597_misf_G5  (endoplasmic reticulum)

6662. KLMA 50597 ERAD sec Dsk2p Rad23p Uba1p complex
   KLMA 50597 misf G6 -> KLMA 50597 misfolding  (cytoplasm)

6663. KLMA_50597_degradation_misfolding_c
   KLMA 50597 misfolding -> KLMA 50597 subunit  (cytoplasm)

6664. r_KLMA_50597_subunit_degradation
   22 ATP + 22 H2O + KLMA 50597 subunit -> 22 H+ + 22 ADP + 22 phosphate + L-glycine + L-serine + 2 L-glutamine + L-asparagine + 2 L-threonine + L-methionine + L-leucine + L-valine + 3 L-isoleucine + 2 L-lysine + 2 L-histidine + L-tyrosine  (cytoplasm)

6665. KLMA_50597_cycle_accumulation
   KLMA_50597_misf -> KLMA_50597_misf2  (endoplasmic reticulum)

6666. KLMA_50597 Mature
   KLMA_50597[Golgi] -> KLMA 50597 mature[Golgi]  (Golgi)

6667. KLMA 50609 M9 ERAD2B
   KLMA_50609_M9_misf -> KLMA_50609_M9_misf_G1  (endoplasmic reticulum)

6668. KLMA 50609 M9 GPImisfoldII
   KLMA_50609_M9_misf_G3 -> KLMA_50609_M9_misf_G4  (endoplasmic reticulum)

6669. KLMA 50609 M9 sec Cue1p Ubc6p Ubc7p Hrd1p Hrd3p Der1p complex
   KLMA_50609_M9_misf_G4 -> KLMA_50609_M9_misf_G5  (endoplasmic reticulum)

6670. KLMA 50609 M9 ERADM2 sec Cue1p Ubc6p Ubc7p Doa10p complex
   KLMA_50609_M9_misf_G4 -> KLMA_50609_M9_misf_G5  (endoplasmic reticulum)

6671. KLMA_50609_degradation_misfolding_c
   KLMA 50609 misfolding -> KLMA 50609 subunit  (cytoplasm)

6672. r_KLMA_50609_subunit_degradation
   687 ATP + 687 H2O + KLMA 50609 subunit -> 687 H+ + 687 ADP + 687 phosphate + 26 L-glycine + 52 L-serine + 25 L-glutamate + 13 L-glutamine + 15 L-aspartate + 20 L-alanine + 27 L-asparagine + 19 L-arginine + 28 L-threonine + 8 L-cysteine + 12 L-tryptophan + 6 L-methionine + 65 L-leucine + 41 L-valine + 44 L-isoleucine + 19 L-lysine + 28 L-proline + 9 L-histidine + 44 L-phenylalanine + 29 L-tyrosine  (cytoplasm)

6673. KLMA 50609 M9 cycle accumulation
   KLMA_50609_M9_misf -> KLMA_50609_M9_misf2  (endoplasmic reticulum)

6674. KLMA 50609 M8 GLNG Golgi N linked glycosylation I sec Och1p complex
   3 GDP-alpha-D-mannose[Golgi] + KLMA 50609 M8[Golgi] -> 3 GDP[Golgi] + KLMA 50609 M8 GNG G1[Golgi]  (Golgi)

6675. KLMA 50609 M8 GLNG Golgi N linked glycosylation II sec MPOLI complex
   3 GDP-alpha-D-mannose[Golgi] + KLMA 50609 M8 GNG G1[Golgi] -> 3 GDP[Golgi] + KLMA 50609 M8 GNG G2[Golgi]  (Golgi)

6676. KLMA 50609 M8 GLNG Golgi N linked glycosylation III sec MPoLII complex
   23.4 GDP-alpha-D-mannose[Golgi] + KLMA 50609 M8 GNG G2[Golgi] -> 23.4 GDP[Golgi] + KLMA 50609 M8 GNG G3[Golgi]  (Golgi)

6677. KLMA 50609 M8 GLNG Golgi N linked glycosylation II sec Mnn1p Mnn2p Mnn5p complex
   3 GDP-alpha-D-mannose[Golgi] + KLMA 50609 M8 GNG G3[Golgi] -> 3 GDP[Golgi] + KLMA 50609 M8 GNG G4[Golgi]  (Golgi)

6678. KLMA_50609_M8_GNG_G4 Mature
   KLMA 50609 M8 GNG G4[Golgi] -> KLMA 50609 M8 GNG G4 mature[Golgi]  (Golgi)

6679. KLMA_50625_ERAD2B
   KLMA_50625_misf -> KLMA_50625_misf_G1  (endoplasmic reticulum)

6680. KLMA_50625_ER no real function3
   KLMA_50625_misf_G1 -> KLMA_50625_misf_G2  (endoplasmic reticulum)

6681. KLMA_50625_ER no real function4
   KLMA_50625_misf_G2 -> KLMA_50625_misf_G3  (endoplasmic reticulum)

6682. KLMA 50625 GPImisfoldII
   KLMA_50625_misf_G3 -> KLMA_50625_misf_G4  (endoplasmic reticulum)

6683. KLMA_50625_Survaliancecplx formation of misfoled protein_Yos9p_Hrd3p_Hrd1p_Usa1p_Der1p
   KLMA_50625_misf_G4 -> KLMA_50625_misf_G5  (endoplasmic reticulum)

6684. KLMA 50625 ERAD sec Dsk2p Rad23p Uba1p complex
   KLMA 50625 misf G6 -> KLMA 50625 misfolding  (cytoplasm)

6685. KLMA_50625_degradation_misfolding_c
   KLMA 50625 misfolding -> KLMA 50625 subunit  (cytoplasm)

6686. r_KLMA_50625_subunit_degradation
   711 ATP + 711 H2O + KLMA 50625 subunit -> 711 H+ + 711 ADP + 711 phosphate + 32 L-glycine + 43 L-serine + 28 L-glutamate + 22 L-glutamine + 33 L-aspartate + 31 L-alanine + 23 L-asparagine + 24 L-arginine + 29 L-threonine + 10 L-cysteine + 16 L-tryptophan + 17 L-methionine + 50 L-leucine + 37 L-valine + 58 L-isoleucine + 29 L-lysine + 10 L-proline + 10 L-histidine + 25 L-phenylalanine + 21 L-tyrosine  (cytoplasm)

6687. KLMA_50625_cycle_accumulation
   KLMA_50625_misf -> KLMA_50625_misf2  (endoplasmic reticulum)

6688. KLMA_50625 Mature
   KLMA_50625[Golgi] -> KLMA 50625 mature[Golgi]  (Golgi)

6689. KLMA 50637 GPI G6 M9 ERAD2B
   KLMA_50637_GPI_G6_M9_misf -> KLMA_50637_GPI_G6_M9_misf_G1  (endoplasmic reticulum)

6690. KLMA_50637_GPI_G6_M9_Survaliancecplx formation of misfoled protein_Yos9p_Hrd3p_Hrd1p_Usa1p_Der1p
   KLMA_50637_GPI_G6_M9_misf_G4 -> KLMA_50637_GPI_G6_M9_misf_G5  (endoplasmic reticulum)

6691. KLMA_50637_degradation_misfolding_c
   KLMA 50637 misfolding -> KLMA 50637 subunit  (cytoplasm)

6692. r_KLMA_50637_subunit_degradation
   692 ATP + 692 H2O + KLMA 50637 subunit -> 692 H+ + 692 ADP + 692 phosphate + 31 L-glycine + 65 L-serine + 20 L-glutamate + 8 L-glutamine + 13 L-aspartate + 45 L-alanine + 18 L-asparagine + 19 L-arginine + 32 L-threonine + 10 L-cysteine + 11 L-tryptophan + 19 L-methionine + 58 L-leucine + 48 L-valine + 41 L-isoleucine + 19 L-lysine + 17 L-proline + 9 L-histidine + 32 L-phenylalanine + 19 L-tyrosine  (cytoplasm)

6693. KLMA 50637 GPI G6 M9 cycle accumulation
   KLMA_50637_GPI_G6_M9_misf -> KLMA_50637_GPI_G6_M9_misf2  (endoplasmic reticulum)

6694. KLMA 50637 GPI G6 M8 GLNG Golgi N linked glycosylation I sec Och1p complex
   2 GDP-alpha-D-mannose[Golgi] + KLMA 50637 GPI G6 M8[Golgi] -> 2 GDP[Golgi] + KLMA 50637 GPI G6 M8 GNG G1[Golgi]  (Golgi)

6695. KLMA 50637 GPI G6 M8 GLNG Golgi N linked glycosylation II sec MPOLI complex
   2 GDP-alpha-D-mannose[Golgi] + KLMA 50637 GPI G6 M8 GNG G1[Golgi] -> 2 GDP[Golgi] + KLMA 50637 GPI G6 M8 GNG G2[Golgi]  (Golgi)

6696. KLMA 50637 GPI G6 M8 GLNG Golgi N linked glycosylation III sec MPoLII complex
   15.6 GDP-alpha-D-mannose[Golgi] + KLMA 50637 GPI G6 M8 GNG G2[Golgi] -> 15.6 GDP[Golgi] + KLMA 50637 GPI G6 M8 GNG G3[Golgi]  (Golgi)

6697. KLMA 50637 GPI G6 M8 GLNG Golgi N linked glycosylation II sec Mnn1p Mnn2p Mnn5p complex
   2 GDP-alpha-D-mannose[Golgi] + KLMA 50637 GPI G6 M8 GNG G3[Golgi] -> 2 GDP[Golgi] + KLMA 50637 GPI G6 M8 GNG G4[Golgi]  (Golgi)

6698. KLMA_50637_GPI_G6_M8_GNG_G4 Mature
   KLMA 50637 GPI G6 M8 GNG G4[Golgi] -> KLMA 50637 GPI G6 M8 GNG G4 mature[Golgi]  (Golgi)

6699. KLMA 60002 M9 ERAD2B
   KLMA_60002_M9_misf -> KLMA_60002_M9_misf_G1  (endoplasmic reticulum)

6700. KLMA 60002 M9 GPImisfoldII
   KLMA_60002_M9_misf_G3 -> KLMA_60002_M9_misf_G4  (endoplasmic reticulum)

6701. KLMA_60002_M9_Survaliancecplx formation of misfoled protein_Yos9p_Hrd3p_Hrd1p_Usa1p_Der1p
   KLMA_60002_M9_misf_G4 -> KLMA_60002_M9_misf_G5  (endoplasmic reticulum)

6702. KLMA_60002_degradation_misfolding_c
   KLMA 60002 misfolding -> KLMA 60002 subunit  (cytoplasm)

6703. r_KLMA_60002_subunit_degradation
   681 ATP + 681 H2O + KLMA 60002 subunit -> 681 H+ + 681 ADP + 681 phosphate + 38 L-glycine + 40 L-serine + 22 L-glutamate + 17 L-glutamine + 38 L-aspartate + 32 L-alanine + 23 L-asparagine + 15 L-arginine + 39 L-threonine + 10 L-cysteine + 6 L-tryptophan + 15 L-methionine + 37 L-leucine + 38 L-valine + 39 L-isoleucine + 37 L-lysine + 28 L-proline + 11 L-histidine + 14 L-phenylalanine + 26 L-tyrosine  (cytoplasm)

6704. KLMA 60002 M9 cycle accumulation
   KLMA_60002_M9_misf -> KLMA_60002_M9_misf2  (endoplasmic reticulum)

6705. KLMA 60002 M8 GLNG Golgi N linked glycosylation I sec Och1p complex
   GDP-alpha-D-mannose[Golgi] + KLMA 60002 M8[Golgi] -> GDP[Golgi] + KLMA 60002 M8 GNG G1[Golgi]  (Golgi)

6706. KLMA 60002 M8 GLNG Golgi N linked glycosylation II sec MPOLI complex
   GDP-alpha-D-mannose[Golgi] + KLMA 60002 M8 GNG G1[Golgi] -> GDP[Golgi] + KLMA 60002 M8 GNG G2[Golgi]  (Golgi)

6707. KLMA 60002 M8 GLNG Golgi N linked glycosylation III sec MPoLII complex
   7.8 GDP-alpha-D-mannose[Golgi] + KLMA 60002 M8 GNG G2[Golgi] -> 7.8 GDP[Golgi] + KLMA 60002 M8 GNG G3[Golgi]  (Golgi)

6708. KLMA 60002 M8 GLNG Golgi N linked glycosylation II sec Mnn1p Mnn2p Mnn5p complex
   GDP-alpha-D-mannose[Golgi] + KLMA 60002 M8 GNG G3[Golgi] -> GDP[Golgi] + KLMA 60002 M8 GNG G4[Golgi]  (Golgi)

6709. KLMA_60002_M8_GNG_G4 Mature
   KLMA 60002 M8 GNG G4[Golgi] -> KLMA 60002 M8 GNG G4 mature[Golgi]  (Golgi)

6710. KLMA 60009 M9 ERAD2B
   KLMA_60009_M9_misf -> KLMA_60009_M9_misf_G1  (endoplasmic reticulum)

6711. KLMA 60009 M9 GPImisfoldII
   KLMA_60009_M9_misf_G3 -> KLMA_60009_M9_misf_G4  (endoplasmic reticulum)

6712. KLMA 60009 M9 sec Cue1p Ubc6p Ubc7p Hrd1p Hrd3p Der1p complex
   KLMA_60009_M9_misf_G4 -> KLMA_60009_M9_misf_G5  (endoplasmic reticulum)

6713. KLMA 60009 M9 ERADM2 sec Cue1p Ubc6p Ubc7p Doa10p complex
   KLMA_60009_M9_misf_G4 -> KLMA_60009_M9_misf_G5  (endoplasmic reticulum)

6714. KLMA_60009_degradation_misfolding_c
   KLMA 60009 misfolding -> KLMA 60009 subunit  (cytoplasm)

6715. r_KLMA_60009_subunit_degradation
   756 ATP + 756 H2O + KLMA 60009 subunit -> 756 H+ + 756 ADP + 756 phosphate + 22 L-glycine + 41 L-serine + 23 L-glutamate + 13 L-glutamine + 26 L-aspartate + 24 L-alanine + 20 L-asparagine + 19 L-arginine + 34 L-threonine + 8 L-cysteine + 19 L-tryptophan + 18 L-methionine + 67 L-leucine + 38 L-valine + 54 L-isoleucine + 31 L-lysine + 27 L-proline + 22 L-histidine + 46 L-phenylalanine + 31 L-tyrosine  (cytoplasm)

6716. KLMA 60009 M9 cycle accumulation
   KLMA_60009_M9_misf -> KLMA_60009_M9_misf2  (endoplasmic reticulum)

6717. KLMA 60009 M8 GLNG Golgi N linked glycosylation I sec Och1p complex
   2 GDP-alpha-D-mannose[Golgi] + KLMA 60009 M8[Golgi] -> 2 GDP[Golgi] + KLMA 60009 M8 GNG G1[Golgi]  (Golgi)

6718. KLMA 60009 M8 GLNG Golgi N linked glycosylation II sec MPOLI complex
   2 GDP-alpha-D-mannose[Golgi] + KLMA 60009 M8 GNG G1[Golgi] -> 2 GDP[Golgi] + KLMA 60009 M8 GNG G2[Golgi]  (Golgi)

6719. KLMA 60009 M8 GLNG Golgi N linked glycosylation III sec MPoLII complex
   15.6 GDP-alpha-D-mannose[Golgi] + KLMA 60009 M8 GNG G2[Golgi] -> 15.6 GDP[Golgi] + KLMA 60009 M8 GNG G3[Golgi]  (Golgi)

6720. KLMA 60009 M8 GLNG Golgi N linked glycosylation II sec Mnn1p Mnn2p Mnn5p complex
   2 GDP-alpha-D-mannose[Golgi] + KLMA 60009 M8 GNG G3[Golgi] -> 2 GDP[Golgi] + KLMA 60009 M8 GNG G4[Golgi]  (Golgi)

6721. KLMA_60009_M8_GNG_G4 Mature
   KLMA 60009 M8 GNG G4[Golgi] -> KLMA 60009 M8 GNG G4 mature[Golgi]  (Golgi)

6722. KLMA 60036 M9 ERAD2B
   KLMA_60036_M9_misf -> KLMA_60036_M9_misf_G1  (endoplasmic reticulum)

6723. KLMA 60036 M9 GPImisfoldII
   KLMA_60036_M9_misf_G3 -> KLMA_60036_M9_misf_G4  (endoplasmic reticulum)

6724. KLMA_60036_M9_Survaliancecplx formation of misfoled protein_Yos9p_Hrd3p_Hrd1p_Usa1p_Der1p
   KLMA_60036_M9_misf_G4 -> KLMA_60036_M9_misf_G5  (endoplasmic reticulum)

6725. KLMA_60036_degradation_misfolding_c
   KLMA 60036 misfolding -> KLMA 60036 subunit  (cytoplasm)

6726. r_KLMA_60036_subunit_degradation
   1310 ATP + 1310 H2O + KLMA 60036 subunit -> 1310 H+ + 1310 ADP + 1310 phosphate + 62 L-glycine + 129 L-serine + 47 L-glutamate + 32 L-glutamine + 62 L-aspartate + 51 L-alanine + 63 L-asparagine + 67 L-arginine + 49 L-threonine + 5 L-cysteine + 13 L-tryptophan + 33 L-methionine + 91 L-leucine + 46 L-valine + 65 L-isoleucine + 37 L-lysine + 42 L-proline + 28 L-histidine + 55 L-phenylalanine + 32 L-tyrosine  (cytoplasm)

6727. KLMA 60036 M9 cycle accumulation
   KLMA_60036_M9_misf -> KLMA_60036_M9_misf2  (endoplasmic reticulum)

6728. KLMA 60036 M8 GLNG Golgi N linked glycosylation I sec Och1p complex
   10 GDP-alpha-D-mannose[Golgi] + KLMA 60036 M8[Golgi] -> 10 GDP[Golgi] + KLMA 60036 M8 GNG G1[Golgi]  (Golgi)

6729. KLMA 60036 M8 GLNG Golgi N linked glycosylation II sec MPOLI complex
   10 GDP-alpha-D-mannose[Golgi] + KLMA 60036 M8 GNG G1[Golgi] -> 10 GDP[Golgi] + KLMA 60036 M8 GNG G2[Golgi]  (Golgi)

6730. KLMA 60036 M8 GLNG Golgi N linked glycosylation III sec MPoLII complex
   78 GDP-alpha-D-mannose[Golgi] + KLMA 60036 M8 GNG G2[Golgi] -> 78 GDP[Golgi] + KLMA 60036 M8 GNG G3[Golgi]  (Golgi)

6731. KLMA 60036 M8 GLNG Golgi N linked glycosylation II sec Mnn1p Mnn2p Mnn5p complex
   10 GDP-alpha-D-mannose[Golgi] + KLMA 60036 M8 GNG G3[Golgi] -> 10 GDP[Golgi] + KLMA 60036 M8 GNG G4[Golgi]  (Golgi)

6732. KLMA_60036_M8_GNG_G4 Mature
   KLMA 60036 M8 GNG G4[Golgi] -> KLMA 60036 M8 GNG G4 mature[Golgi]  (Golgi)

6733. KLMA 60037 GPI G6 M9 ERAD2B
   KLMA_60037_GPI_G6_M9_misf -> KLMA_60037_GPI_G6_M9_misf_G1  (endoplasmic reticulum)

6734. KLMA_60037_GPI_G6_M9_Survaliancecplx formation of misfoled protein_Yos9p_Hrd3p_Hrd1p_Usa1p_Der1p
   KLMA_60037_GPI_G6_M9_misf_G4 -> KLMA_60037_GPI_G6_M9_misf_G5  (endoplasmic reticulum)

6735. KLMA_60037_degradation_misfolding_c
   KLMA 60037 misfolding -> KLMA 60037 subunit  (cytoplasm)

6736. r_KLMA_60037_subunit_degradation
   2896 ATP + 2896 H2O + KLMA 60037 subunit -> 2896 H+ + 2896 ADP + 2896 phosphate + 132 L-glycine + 172 L-serine + 164 L-glutamate + 63 L-glutamine + 112 L-aspartate + 165 L-alanine + 118 L-asparagine + 103 L-arginine + 133 L-threonine + 23 L-cysteine + 15 L-tryptophan + 47 L-methionine + 210 L-leucine + 183 L-valine + 146 L-isoleucine + 125 L-lysine + 109 L-proline + 40 L-histidine + 90 L-phenylalanine + 79 L-tyrosine  (cytoplasm)

6737. KLMA 60037 GPI G6 M9 cycle accumulation
   KLMA_60037_GPI_G6_M9_misf -> KLMA_60037_GPI_G6_M9_misf2  (endoplasmic reticulum)

6738. KLMA 60037 GPI G6 M8 GLNG Golgi N linked glycosylation I sec Och1p complex
   7 GDP-alpha-D-mannose[Golgi] + KLMA 60037 GPI G6 M8[Golgi] -> 7 GDP[Golgi] + KLMA 60037 GPI G6 M8 GNG G1[Golgi]  (Golgi)

6739. KLMA 60037 GPI G6 M8 GLNG Golgi N linked glycosylation II sec MPOLI complex
   7 GDP-alpha-D-mannose[Golgi] + KLMA 60037 GPI G6 M8 GNG G1[Golgi] -> 7 GDP[Golgi] + KLMA 60037 GPI G6 M8 GNG G2[Golgi]  (Golgi)

6740. KLMA 60037 GPI G6 M8 GLNG Golgi N linked glycosylation III sec MPoLII complex
   54.6 GDP-alpha-D-mannose[Golgi] + KLMA 60037 GPI G6 M8 GNG G2[Golgi] -> 54.6 GDP[Golgi] + KLMA 60037 GPI G6 M8 GNG G3[Golgi]  (Golgi)

6741. KLMA 60037 GPI G6 M8 GLNG Golgi N linked glycosylation II sec Mnn1p Mnn2p Mnn5p complex
   7 GDP-alpha-D-mannose[Golgi] + KLMA 60037 GPI G6 M8 GNG G3[Golgi] -> 7 GDP[Golgi] + KLMA 60037 GPI G6 M8 GNG G4[Golgi]  (Golgi)

6742. KLMA_60037_GPI_G6_M8_GNG_G4 Mature
   KLMA 60037 GPI G6 M8 GNG G4[Golgi] -> KLMA 60037 GPI G6 M8 GNG G4 mature[Golgi]  (Golgi)

6743. KLMA 60040 M9 ERAD2B
   KLMA_60040_M9_misf -> KLMA_60040_M9_misf_G1  (endoplasmic reticulum)

6744. KLMA 60040 M9 GPImisfoldII
   KLMA_60040_M9_misf_G3 -> KLMA_60040_M9_misf_G4  (endoplasmic reticulum)

6745. KLMA_60040_M9_Survaliancecplx formation of misfoled protein_Yos9p_Hrd3p_Hrd1p_Usa1p_Der1p
   KLMA_60040_M9_misf_G4 -> KLMA_60040_M9_misf_G5  (endoplasmic reticulum)

6746. KLMA_60040_degradation_misfolding_c
   KLMA 60040 misfolding -> KLMA 60040 subunit  (cytoplasm)

6747. r_KLMA_60040_subunit_degradation
   516 ATP + 516 H2O + KLMA 60040 subunit -> 516 H+ + 516 ADP + 516 phosphate + 22 L-glycine + 37 L-serine + 18 L-glutamate + 13 L-glutamine + 21 L-aspartate + 20 L-alanine + 15 L-asparagine + 25 L-arginine + 13 L-threonine + 8 L-cysteine + 13 L-tryptophan + 12 L-methionine + 43 L-leucine + 22 L-valine + 31 L-isoleucine + 14 L-lysine + 17 L-proline + 6 L-histidine + 19 L-phenylalanine + 29 L-tyrosine  (cytoplasm)

6748. KLMA 60040 M9 cycle accumulation
   KLMA_60040_M9_misf -> KLMA_60040_M9_misf2  (endoplasmic reticulum)

6749. KLMA 60040 M8 GLNG Golgi N linked glycosylation I sec Och1p complex
   GDP-alpha-D-mannose[Golgi] + KLMA 60040 M8[Golgi] -> GDP[Golgi] + KLMA 60040 M8 GNG G1[Golgi]  (Golgi)

6750. KLMA 60040 M8 GLNG Golgi N linked glycosylation II sec MPOLI complex
   GDP-alpha-D-mannose[Golgi] + KLMA 60040 M8 GNG G1[Golgi] -> GDP[Golgi] + KLMA 60040 M8 GNG G2[Golgi]  (Golgi)

6751. KLMA 60040 M8 GLNG Golgi N linked glycosylation III sec MPoLII complex
   7.8 GDP-alpha-D-mannose[Golgi] + KLMA 60040 M8 GNG G2[Golgi] -> 7.8 GDP[Golgi] + KLMA 60040 M8 GNG G3[Golgi]  (Golgi)

6752. KLMA 60040 M8 GLNG Golgi N linked glycosylation II sec Mnn1p Mnn2p Mnn5p complex
   GDP-alpha-D-mannose[Golgi] + KLMA 60040 M8 GNG G3[Golgi] -> GDP[Golgi] + KLMA 60040 M8 GNG G4[Golgi]  (Golgi)

6753. KLMA_60040_M8_GNG_G4 Mature
   KLMA 60040 M8 GNG G4[Golgi] -> KLMA 60040 M8 GNG G4 mature[Golgi]  (Golgi)

6754. KLMA 60041 M9 ERAD2B
   KLMA_60041_M9_misf -> KLMA_60041_M9_misf_G1  (endoplasmic reticulum)

6755. KLMA 60041 M9 GPImisfoldII
   KLMA_60041_M9_misf_G3 -> KLMA_60041_M9_misf_G4  (endoplasmic reticulum)

6756. KLMA_60041_M9_Survaliancecplx formation of misfoled protein_Yos9p_Hrd3p_Hrd1p_Usa1p_Der1p
   KLMA_60041_M9_misf_G4 -> KLMA_60041_M9_misf_G5  (endoplasmic reticulum)

6757. KLMA_60041_degradation_misfolding_c
   KLMA 60041 misfolding -> KLMA 60041 subunit  (cytoplasm)

6758. r_KLMA_60041_subunit_degradation
   422 ATP + 422 H2O + KLMA 60041 subunit -> 422 H+ + 422 ADP + 422 phosphate + 17 L-glycine + 29 L-serine + 10 L-glutamate + 14 L-glutamine + 13 L-aspartate + 50 L-alanine + 13 L-asparagine + 12 L-arginine + 22 L-threonine + 5 L-cysteine + 7 L-tryptophan + 12 L-methionine + 23 L-leucine + 14 L-valine + 21 L-isoleucine + 16 L-lysine + 14 L-proline + 7 L-histidine + 16 L-phenylalanine + 11 L-tyrosine  (cytoplasm)

6759. KLMA 60041 M9 cycle accumulation
   KLMA_60041_M9_misf -> KLMA_60041_M9_misf2  (endoplasmic reticulum)

6760. KLMA 60041 M8 GLNG Golgi N linked glycosylation I sec Och1p complex
   GDP-alpha-D-mannose[Golgi] + KLMA 60041 M8[Golgi] -> GDP[Golgi] + KLMA 60041 M8 GNG G1[Golgi]  (Golgi)

6761. KLMA 60041 M8 GLNG Golgi N linked glycosylation II sec MPOLI complex
   GDP-alpha-D-mannose[Golgi] + KLMA 60041 M8 GNG G1[Golgi] -> GDP[Golgi] + KLMA 60041 M8 GNG G2[Golgi]  (Golgi)

6762. KLMA 60041 M8 GLNG Golgi N linked glycosylation III sec MPoLII complex
   7.8 GDP-alpha-D-mannose[Golgi] + KLMA 60041 M8 GNG G2[Golgi] -> 7.8 GDP[Golgi] + KLMA 60041 M8 GNG G3[Golgi]  (Golgi)

6763. KLMA 60041 M8 GLNG Golgi N linked glycosylation II sec Mnn1p Mnn2p Mnn5p complex
   GDP-alpha-D-mannose[Golgi] + KLMA 60041 M8 GNG G3[Golgi] -> GDP[Golgi] + KLMA 60041 M8 GNG G4[Golgi]  (Golgi)

6764. KLMA_60041_M8_GNG_G4 Mature
   KLMA 60041 M8 GNG G4[Golgi] -> KLMA 60041 M8 GNG G4 mature[Golgi]  (Golgi)

6765. KLMA 60055 M9 ERAD2B
   KLMA_60055_M9_misf -> KLMA_60055_M9_misf_G1  (endoplasmic reticulum)

6766. KLMA 60055 M9 GPImisfoldII
   KLMA_60055_M9_misf_G3 -> KLMA_60055_M9_misf_G4  (endoplasmic reticulum)

6767. KLMA 60055 M9 sec Cue1p Ubc6p Ubc7p Hrd1p Hrd3p Der1p complex
   KLMA_60055_M9_misf_G4 -> KLMA_60055_M9_misf_G5  (endoplasmic reticulum)

6768. KLMA 60055 M9 ERADM2 sec Cue1p Ubc6p Ubc7p Doa10p complex
   KLMA_60055_M9_misf_G4 -> KLMA_60055_M9_misf_G5  (endoplasmic reticulum)

6769. KLMA_60055_degradation_misfolding_c
   KLMA 60055 misfolding -> KLMA 60055 subunit  (cytoplasm)

6770. r_KLMA_60055_subunit_degradation
   634 ATP + 634 H2O + KLMA 60055 subunit -> 634 H+ + 634 ADP + 634 phosphate + 19 L-glycine + 19 L-serine + 19 L-glutamate + 11 L-glutamine + 7 L-aspartate + 16 L-alanine + 23 L-asparagine + 21 L-arginine + 27 L-threonine + 9 L-cysteine + 18 L-tryptophan + 21 L-methionine + 57 L-leucine + 32 L-valine + 58 L-isoleucine + 17 L-lysine + 29 L-proline + 11 L-histidine + 48 L-phenylalanine + 27 L-tyrosine  (cytoplasm)

6771. KLMA 60055 M9 cycle accumulation
   KLMA_60055_M9_misf -> KLMA_60055_M9_misf2  (endoplasmic reticulum)

6772. KLMA 60055 M8 GLNG Golgi N linked glycosylation I sec Och1p complex
   GDP-alpha-D-mannose[Golgi] + KLMA 60055 M8[Golgi] -> GDP[Golgi] + KLMA 60055 M8 GNG G1[Golgi]  (Golgi)

6773. KLMA 60055 M8 GLNG Golgi N linked glycosylation II sec MPOLI complex
   GDP-alpha-D-mannose[Golgi] + KLMA 60055 M8 GNG G1[Golgi] -> GDP[Golgi] + KLMA 60055 M8 GNG G2[Golgi]  (Golgi)

6774. KLMA 60055 M8 GLNG Golgi N linked glycosylation III sec MPoLII complex
   7.8 GDP-alpha-D-mannose[Golgi] + KLMA 60055 M8 GNG G2[Golgi] -> 7.8 GDP[Golgi] + KLMA 60055 M8 GNG G3[Golgi]  (Golgi)

6775. KLMA 60055 M8 GLNG Golgi N linked glycosylation II sec Mnn1p Mnn2p Mnn5p complex
   GDP-alpha-D-mannose[Golgi] + KLMA 60055 M8 GNG G3[Golgi] -> GDP[Golgi] + KLMA 60055 M8 GNG G4[Golgi]  (Golgi)

6776. KLMA_60055_M8_GNG_G4 Mature
   KLMA 60055 M8 GNG G4[Golgi] -> KLMA 60055 M8 GNG G4 mature[Golgi]  (Golgi)

6777. KLMA_60067_ERAD2B
   KLMA_60067_misf -> KLMA_60067_misf_G1  (endoplasmic reticulum)

6778. KLMA_60067_ER no real function3
   KLMA_60067_misf_G1 -> KLMA_60067_misf_G2  (endoplasmic reticulum)

6779. KLMA_60067_ER no real function4
   KLMA_60067_misf_G2 -> KLMA_60067_misf_G3  (endoplasmic reticulum)

6780. KLMA 60067 GPImisfoldII
   KLMA_60067_misf_G3 -> KLMA_60067_misf_G4  (endoplasmic reticulum)

6781. KLMA 60067 sec Cue1p Ubc6p Ubc7p Hrd1p Hrd3p Der1p complex
   KLMA_60067_misf_G4 -> KLMA_60067_misf_G5  (endoplasmic reticulum)

6782. KLMA_60067_ERADM2_sec_Cue1p_Ubc6p_Ubc7p_Doa10p_complex
   KLMA_60067_misf_G4 -> KLMA_60067_misf_G5  (endoplasmic reticulum)

6783. KLMA 60067 ERAD sec Dsk2p Rad23p Uba1p complex
   KLMA 60067 misf G6 -> KLMA 60067 misfolding  (cytoplasm)

6784. KLMA_60067_degradation_misfolding_c
   KLMA 60067 misfolding -> KLMA 60067 subunit  (cytoplasm)

6785. r_KLMA_60067_subunit_degradation
   804 ATP + 804 H2O + KLMA 60067 subunit -> 804 H+ + 804 ADP + 804 phosphate + 23 L-glycine + 48 L-serine + 33 L-glutamate + 21 L-glutamine + 23 L-aspartate + 18 L-alanine + 30 L-asparagine + 42 L-arginine + 31 L-threonine + 8 L-cysteine + 5 L-tryptophan + 17 L-methionine + 88 L-leucine + 50 L-valine + 45 L-isoleucine + 32 L-lysine + 26 L-proline + 14 L-histidine + 34 L-phenylalanine + 32 L-tyrosine  (cytoplasm)

6786. KLMA_60067_cycle_accumulation
   KLMA_60067_misf -> KLMA_60067_misf2  (endoplasmic reticulum)

6787. KLMA_60067 Mature
   KLMA_60067[Golgi] -> KLMA 60067 mature[Golgi]  (Golgi)

6788. KLMA_60067_mature_GLER3_final demand
   KLMA_60067_mature -> KLMA_60067_folding  (endoplasmic reticulum)

6789. KLMA 60070 OG M1 M9 ERAD2B
   KLMA_60070_OG_M1_M9_misf -> KLMA_60070_OG_M1_M9_misf_G1  (endoplasmic reticulum)

6790. KLMA 60070 OG M1 M9 GPImisfoldII
   KLMA_60070_OG_M1_M9_misf_G3 -> KLMA_60070_OG_M1_M9_misf_G4  (endoplasmic reticulum)

6791. KLMA_60070_OG_M1_M9_Survaliancecplx formation of misfoled protein_Yos9p_Hrd3p_Hrd1p_Usa1p_Der1p
   KLMA_60070_OG_M1_M9_misf_G4 -> KLMA_60070_OG_M1_M9_misf_G5  (endoplasmic reticulum)

6792. KLMA_60070_degradation_misfolding_c
   KLMA 60070 misfolding -> KLMA 60070 subunit  (cytoplasm)

6793. r_KLMA_60070_subunit_degradation
   908 ATP + 908 H2O + KLMA 60070 subunit -> 908 H+ + 908 ADP + 908 phosphate + 30 L-glycine + 62 L-serine + 23 L-glutamate + 28 L-glutamine + 30 L-aspartate + 30 L-alanine + 31 L-asparagine + 36 L-arginine + 42 L-threonine + 8 L-cysteine + 13 L-tryptophan + 20 L-methionine + 83 L-leucine + 51 L-valine + 43 L-isoleucine + 42 L-lysine + 45 L-proline + 26 L-histidine + 35 L-phenylalanine + 22 L-tyrosine  (cytoplasm)

6794. KLMA 60070 OG M1 M9 cycle accumulation
   KLMA_60070_OG_M1_M9_misf -> KLMA_60070_OG_M1_M9_misf2  (endoplasmic reticulum)

6795. KLMA 60070 OG M1 M8 GLNG Golgi N linked glycosylation I sec Och1p complex
   4 GDP-alpha-D-mannose[Golgi] + KLMA 60070 OG M1 M8[Golgi] -> 4 GDP[Golgi] + KLMA 60070 OG M1 M8 GNG G1[Golgi]  (Golgi)

6796. KLMA 60070 OG M1 M8 GLNG Golgi N linked glycosylation II sec MPOLI complex
   4 GDP-alpha-D-mannose[Golgi] + KLMA 60070 OG M1 M8 GNG G1[Golgi] -> 4 GDP[Golgi] + KLMA 60070 OG M1 M8 GNG G2[Golgi]  (Golgi)

6797. KLMA 60070 OG M1 M8 GLNG Golgi N linked glycosylation III sec MPoLII complex
   31.2 GDP-alpha-D-mannose[Golgi] + KLMA 60070 OG M1 M8 GNG G2[Golgi] -> 31.2 GDP[Golgi] + KLMA 60070 OG M1 M8 GNG G3[Golgi]  (Golgi)

6798. KLMA 60070 OG M1 M8 GLNG Golgi N linked glycosylation II sec Mnn1p Mnn2p Mnn5p complex
   4 GDP-alpha-D-mannose[Golgi] + KLMA 60070 OG M1 M8 GNG G3[Golgi] -> 4 GDP[Golgi] + KLMA 60070 OG M1 M8 GNG G4[Golgi]  (Golgi)

6799. KLMA 60070 OG M1 M8 GNG G4 GLOG Golgi O linked manosylation I sec Kre2p ktr1p ktr3p complex
   3 GDP-alpha-D-mannose[Golgi] + KLMA 60070 OG M1 M8 GNG G4[Golgi] -> 3 GDP[Golgi] + KLMA 60070 OG M1 M8 GNG G4 GOG G1[Golgi]  (Golgi)

6800. KLMA 60070 OG M1 M8 GNG G4 GLOG Golgi O linked manosylation II sec Mnn1p complex
   2 GDP-alpha-D-mannose[Golgi] + KLMA 60070 OG M1 M8 GNG G4 GOG G1[Golgi] -> 2 GDP[Golgi] + KLMA 60070 OG M1 M8 GNG G4 GOG G2[Golgi]  (Golgi)

6801. KLMA_60070_OG_M1_M8_GNG_G4_GOG_G2 Mature
   KLMA 60070 OG M1 M8 GNG G4 GOG G2[Golgi] -> KLMA 60070 OG M1 M8 GNG G4 GOG G2 mature[Golgi]  (Golgi)

6802. KLMA_60073 folding into v
   KLMA 60073 peptide -> KLMA 60073 folding  (vacuole)

6803. KLMA_60073 Misfolding
   KLMA 60073 folding -> KLMA 60073 misfolding  (vacuole)

6804. KLMA_60073 Misfolding
   KLMA 60073 misfolding -> KLMA 60073 subunit  (vacuole)

6805. KLMA_60074_ERAD2B
   KLMA_60074_misf -> KLMA_60074_misf_G1  (endoplasmic reticulum)

6806. KLMA_60074_ER no real function3
   KLMA_60074_misf_G1 -> KLMA_60074_misf_G2  (endoplasmic reticulum)

6807. KLMA_60074_ER no real function4
   KLMA_60074_misf_G2 -> KLMA_60074_misf_G3  (endoplasmic reticulum)

6808. KLMA 60074 GPImisfoldII
   KLMA_60074_misf_G3 -> KLMA_60074_misf_G4  (endoplasmic reticulum)

6809. KLMA_60074_Survaliancecplx formation of misfoled protein_Yos9p_Hrd3p_Hrd1p_Usa1p_Der1p
   KLMA_60074_misf_G4 -> KLMA_60074_misf_G5  (endoplasmic reticulum)

6810. KLMA 60074 ERAD sec Dsk2p Rad23p Uba1p complex
   KLMA 60074 misf G6 -> KLMA 60074 misfolding  (cytoplasm)

6811. KLMA_60074_degradation_misfolding_c
   KLMA 60074 misfolding -> KLMA 60074 subunit  (cytoplasm)

6812. r_KLMA_60074_subunit_degradation
   755 ATP + 755 H2O + KLMA 60074 subunit -> 755 H+ + 755 ADP + 755 phosphate + 47 L-glycine + 42 L-serine + 21 L-glutamate + 6 L-glutamine + 24 L-aspartate + 51 L-alanine + 21 L-asparagine + 14 L-arginine + 20 L-threonine + 8 L-cysteine + 10 L-tryptophan + 14 L-methionine + 67 L-leucine + 42 L-valine + 53 L-isoleucine + 41 L-lysine + 22 L-proline + 7 L-histidine + 39 L-phenylalanine + 33 L-tyrosine  (cytoplasm)

6813. KLMA_60074_cycle_accumulation
   KLMA_60074_misf -> KLMA_60074_misf2  (endoplasmic reticulum)

6814. KLMA_60074 Mature
   KLMA_60074[Golgi] -> KLMA 60074 mature[Golgi]  (Golgi)

6815. KLMA_60077_DSB_PDI_II_PDI1_ERV2_Ero1p_complex Formation of folding complex with Kar2ATP and disulfide bond formation
   PDI-ox + KLMA_60077_Kar2ATPcplx -> PDI + KLMA_60077_DSB  (endoplasmic reticulum)

6816. KLMA_60077_DSB_ER no real function3
   KLMA_60077_DSB_misf_G1 -> KLMA_60077_DSB_misf_G2  (endoplasmic reticulum)

6817. KLMA_60077_DSB_ER no real function4
   KLMA_60077_DSB_misf_G2 -> KLMA_60077_DSB_misf_G3  (endoplasmic reticulum)

6818. KLMA 60077 DSB GPImisfoldII
   KLMA_60077_DSB_misf_G3 -> KLMA_60077_DSB_misf_G4  (endoplasmic reticulum)

6819. KLMA_60077_DSB_Survaliancecplx formation of misfoled protein_Yos9p_Hrd3p_Hrd1p_Usa1p_Der1p
   KLMA_60077_DSB_misf_G4 -> KLMA_60077_DSB_misf_G5  (endoplasmic reticulum)

6820. KLMA 60077 DSB ERAD sec Dsk2p Rad23p Uba1p complex
   KLMA 60077 DSB misf G6 -> KLMA 60077 misfolding  (cytoplasm)

6821. KLMA_60077_degradation_misfolding_c
   KLMA 60077 misfolding -> KLMA 60077 subunit  (cytoplasm)

6822. r_KLMA_60077_subunit_degradation
   135 ATP + 135 H2O + KLMA 60077 subunit -> 135 H+ + 135 ADP + 135 phosphate + 5 L-glycine + 5 L-serine + 5 L-glutamate + 2 L-glutamine + 8 L-aspartate + 16 L-alanine + 5 L-asparagine + L-arginine + 4 L-threonine + 2 L-cysteine + L-tryptophan + 5 L-methionine + 5 L-leucine + 12 L-valine + 6 L-isoleucine + 10 L-lysine + 4 L-proline + 7 L-phenylalanine + 2 L-tyrosine  (cytoplasm)

6823. KLMA_60077_DSB Mature
   KLMA 60077 DSB[Golgi] -> KLMA 60077 DSB mature[Golgi]  (Golgi)

6824. KLMA_60086 folding into p
   KLMA 60086 peptide -> KLMA 60086 folding  (peroxisome)

6825. KLMA_60086 Misfolding
   KLMA 60086 folding -> KLMA 60086 misfolding  (peroxisome)